JX_bin_9_pep (JianfengLiu1/Biohydrogen_GEMs_iMeta): Transport, Outer Membrane
Organism: an organism or community that the file does not name
6 reactions and 2 genes.
The model file names no subsystems; reactions are grouped by the subsystem or pathway that their identifiers have in BiGG, VMH, KEGG or MetaCyc, so a group may be only a fragment of its pathway.

1. Novobiocin transport via diffusion (extracellular to periplasm) (NOVBCNtex)
   Novobiocin [extracellular space] ⇌ Novobiocin [periplasm]
   Genes: none (spontaneous)

2. Novobiocin transport via TolC system (NOVBCNtpp)
   H+ [periplasm] + Novobiocin [periplasm] → H+ [cytosol] + Novobiocin [extracellular space]
   Genes: JX_bin_9_GM000192 or JX_bin_9_GM000519

Boundary reactions, extracellular space, both ways: Deoxyadenosine; Deoxycytidine; Deoxyuridine; 1-O-methyl-Beta-D-glucuronate.

Genes: JX_bin_9_GM000192, JX_bin_9_GM000519